Methionine and cysteine metabolism in an organism or community that the file does not name
Subsystem of MegaModel for ASV00001;seqs=10697401;samples=1978 from 2 members (ModelSEED/MicrobiomeNotebooks), a genome-scale metabolic model of an organism or community that the file does not name. It holds 5 reactions and 11 genes.
The model file names no subsystems; reactions are grouped by the subsystem or pathway that their identifiers have in BiGG, VMH, KEGG or MetaCyc, so a group may be only a fragment of its pathway.

1. S-adenosylhomocysteine nucleosidase reversible, EC 3.2.2.9
   S-Adenosyl-L-homocysteine + H2O <=> S-Ribosyl-L-homocysteine + Adenine  (cytosol)
   Genes: ADH70_RS20525 and ADH70_RS20525

2. 5-MethyltetrahydrofolateL-homocysteine S-methyltransferase, EC 2.1.1.13
   5-Methyltetrahydrofolate + L-homocysteine <=> H+ + L-methionine + 5,6,7,8-Tetrahydrofolate  (cytosol)
   Genes: ADH70_RS01930 or ADH70_RS18225 or ADH70_RS15455 or ADH70_RS18200 or ADH70_RS15195

3. Serine acetyltransferase (EC 2.3.1.30)
   Acetyl-CoA + L-serine => O-Acetyl-L-serine + CoA  (cytosol)
   Genes: ADH70_RS11065

4. cysteine synthase (Thiosulfate), EC 2.5.1.47
   O-Acetyl-L-serine + Reduced thioredoxin + thiosulfate(2-) <=> Acetate + L-cysteine + H+ + Sulfite + Oxidized thioredoxin  (cytosol)
   Genes: ADH70_RS09920 or ADH70_RS20135

5. L-Serine Ammonia-Lyase Ec:4.3.1.17
   L-serine => Ammonium + Pyruvate  (cytosol)
   Genes: ADH70_RS02460 and ADH70_RS02455

Genes: ADH70_RS20525, ADH70_RS09920, ADH70_RS20135, ADH70_RS01930, ADH70_RS18225, ADH70_RS15455, ADH70_RS18200, ADH70_RS15195, ADH70_RS11065, ADH70_RS02460, ADH70_RS02455